Vibrio cholerae infection - Shewanella sp. WE21
KEGG pathway shew05110
Organism: Shewanella sp. WE21 (Prokaryotes > Bacteria > other Gammaproteobacteria > Shewanella)
The steps and any description are KEGG's general ones. This genome's genes are matched to them by orthology.
Class: Human Diseases > Infectious disease: bacterial

Cholera toxin (CTX) is one of the main virulence factors of Vibrio cholerae. Once secreted, CTX B-chain (CTXB) binds to ganglioside GM1 on the surface of the host's cells. After binding takes place, the entire CTX complex is carried from plasma membrane (PM) to endoplasmic reticulum (ER). In the ER, the A-chain (CTXA) is recognized by protein disulfide isomerase (PDI), unfolded, and delivered to the membrane where the membrane-associated ER-oxidase, Ero1, oxidizes PDI to release the CTXA into the protein-conducting channel, Sec61. CTXA is then retro-translocated to the cytosol and induces water and electrolyte secretion by increasing cAMP levels via adenylate cyclase (AC) to exert toxicity. Other than CTX, Vibrio cholerae generates several toxins that are perilous to eukaryotic cells. Zonula occludens toxin (ZOT) causes tight junction disruption through protein kinase C-dependent actin polymerization. RTX toxin (RtxA) causes actin depolymerization by covalently cross-linking actin monomers into dimers, trimers, and higher multimers. Vibrio cholerae cytolysin (VCC) is an important pore-forming toxin. The assembly of VCC anion channels in cells cause vacuolization and lysis.

Genes
  CKQ84_10610: hemagglutinin [K08604; EC 3.4.24.25]
  CKQ84_19125: hemagglutinin [K08604; EC 3.4.24.25]
